One subsystem of AGORA2 Staphylococcus aureus M1188, a genome-scale metabolic model of Staphylococcus aureus M1188, version 2.01: 20 reactions and 19 genes.

1. Deoxyribokinase, EC 2.7.1.15
   ATP + 2-deoxy-D-ribose => 2-deoxy-D-ribose 5-phosphate(2-) + ADP + H+  (cytosol)
   Genes: U71_RS16455

2. 2-Deoxy-D-ribose-5-phosphate acetaldehyde-lyase, EC 4.1.2.4
   2-deoxy-D-ribose 5-phosphate(2-) <=> Acetaldehyde + Glyceraldehyde 3-phosphate  (cytosol)
   Genes: U71_RS12365 or U71_RS15820

3. Transaldolase, EC 2.2.1.2
   Glyceraldehyde 3-phosphate + Sedoheptulose 7-phosphate <=> D-Erythrose 4-phosphate + D-Fructose 6-phosphate  (cytosol)
   Genes: 1158473.3.1301_41.peg

4. Sedoheptulose 1,7-bisphosphate D-glyceraldehyde-3-phosphate-lyase, EC 4.1.2.13
   Sedoheptulose 1,7-bisphosphate <=> Dihydroxyacetone phosphate + D-Erythrose 4-phosphate  (cytosol)
   Genes: U71_RS12305 or U71_RS14655

5. Transketolase, EC 2.2.1.1
   D-Erythrose 4-phosphate + D-xylulose 5-phosphate(2-) <=> D-Fructose 6-phosphate + Glyceraldehyde 3-phosphate  (cytosol)
   Genes: 1158473.3.802_42.peg

6. Transketolase, EC 2.2.1.1
   alpha-D-Ribose 5-phosphate + D-xylulose 5-phosphate(2-) <=> Glyceraldehyde 3-phosphate + Sedoheptulose 7-phosphate  (cytosol)
   Genes: 1158473.3.802_42.peg

7. ATPSedoheptulose 7-phosphate 1-phosphotransferase, EC 2.7.1.11
   ATP + Sedoheptulose 7-phosphate => ADP + H+ + Sedoheptulose 1,7-bisphosphate  (cytosol)
   Genes: U71_RS10130

8. 2-Deoxy-D-Ribose 1-Phosphate 1, 5-Phosphomutase Ec:5.4.2.7
   2-Deoxy-D-ribose 1-phosphate <=> 2-deoxy-D-ribose 5-phosphate(2-)  (cytosol)
   Genes: U71_RS15825

9. glucose 6-phosphate dehydrogenase
   D-Glucose 6-phosphate + NADP+ => 6-phospho-D-glucono-1,5-lactone + H+ + NADPH  (cytosol)
   Genes: U71_RS09180

10. 6-Phosphogluconolactonase, EC 3.1.1.31
   6-phospho-D-glucono-1,5-lactone + H2O => 6-Phospho-D-gluconate + H+  (cytosol)
   Genes: 1158473.3.1444_32.peg

11. Phosphogluconate Dehydrogenase, EC 1.1.1.351, 1.1.1.44
   6-Phospho-D-gluconate + NADP+ => CO2 + NADPH + D-ribulose 5-phosphate(2-)  (cytosol)
   Genes: 1158473.3.1034_18.peg

12. Ribulose 5-Phosphate 3-Epimerase, EC 5.1.3.1
   D-ribulose 5-phosphate(2-) <=> D-xylulose 5-phosphate(2-)  (cytosol)
   Genes: U71_RS07470

13. Ribose-5-Phosphate Isomerase, EC 5.3.1.6
   alpha-D-Ribose 5-phosphate <=> D-ribulose 5-phosphate(2-)  (cytosol)
   Genes: U71_RS13335

14. gluconokinase, EC 2.7.1.12
   ATP + D-gluconate => 6-Phospho-D-gluconate + ADP + H+  (cytosol)
   Genes: U71_RS14160

15. Phosphopentomutase, EC 5.4.2.-, 5.4.2.2, 5.4.2.7
   alpha-D-Ribose 1-phosphate <=> alpha-D-Ribose 5-phosphate  (cytosol)
   Genes: U71_RS15825

16. Phosphoribosylpyrophosphate Synthetase, EC 2.7.6.1
   ATP + alpha-D-Ribose 5-phosphate <=> AMP + H+ + 5-Phospho-alpha-D-ribose 1-diphosphate  (cytosol)
   Genes: U71_RS17445

17. Ribokinase, EC 2.7.1.15
   ATP + D-ribose => ADP + H+ + alpha-D-Ribose 5-phosphate  (cytosol)
   Genes: U71_RS16455

18. D-Ribulokinase, EC 2.7.1.47
   ATP + D-ribulose => ADP + H+ + D-ribulose 5-phosphate(2-)  (cytosol)
   Genes: U71_RS04280

19. L-ribulokinase (L-ribulose), EC 2.7.1.16
   ATP + L-Ribulose => ADP + H+ + L-Ribulose 5-phosphate  (cytosol)
   Genes: U71_RS04280

20. Xylitol Dehydrogenase (D-Xyulose-Forming), EC 1.1.1.9
   NAD+ + xylitol <=> H+ + NADH + D-xylulose  (cytosol)
   Genes: U71_RS16395 or U71_RS16375

Genes: U71_RS16455, U71_RS12365, U71_RS15820, U71_RS12305, U71_RS14655, U71_RS09180, 1158473.3.1034_18.peg, U71_RS14160, U71_RS10130, 1158473.3.1444_32.peg, U71_RS15825, U71_RS17445, U71_RS04280, U71_RS07470, U71_RS13335, 1158473.3.1301_41.peg, 1158473.3.802_42.peg, U71_RS16395, U71_RS16375

Subsystem: Pentose phosphate pathway